pyruvate fermentation to butanol II (engineered) in an organism or community that the file does not name
Subsystem of L_lactis_310 (DriesClose/Validation-PaRMMoSaHN), a genome-scale metabolic model of an organism or community that the file does not name. It holds 5 reactions and 4 genes.

reaction | equation | compartment | EC | gene rule | PMID
Acetyl-CoA:acetyl-CoA C-acetyltransferase | 2 Acetyl-CoA <-> CoA + Acetoacetyl-CoA | cytosol | 2.3.1.16, 2.3.1.9 | MAHDIM_08525 or MAHDIM_10125 | -
butanal:NAD+ oxidoreductase (CoA-acylating) | NAD + CoA + Butanal <-> H+ + NADH + Butyryl-CoA | cytosol | 1.2.1.10 | MAHDIM_12250 | -
butanal:NADP+ oxidoreductase (CoA-acylating) | NADP + CoA + Butanal <-> H+ + NADPH + Butyryl-CoA | cytosol | 1.2.1.57 | MAHDIM_12250 | -
butanoyl-CoA:acetyl-CoA C-butanoyltransferase | Acetyl-CoA + Butyryl-CoA <-> CoA + 3-Oxohexanoyl-CoA | cytosol | 2.3.1.9, 2.3.1.16 | MAHDIM_08525 or MAHDIM_10125 | -
3-Hydroxy-2-methylpropanoate:NAD+ oxidoreductase | NAD + (2R)-3-hydroxy-2-methylpropanoate <-> H+ + NADH + (2S)-2-methyl-3-oxopropanoate | cytosol | 1.1.1.31 | MAHDIM_12565 | -

Genes: MAHDIM_08525, MAHDIM_10125, MAHDIM_12250, MAHDIM_12565